One subsystem of Latilactobacillus_curvatus_ELA204029_testmultiplegenomes (TheMEMOLab/SalmonMicrobialGenomeAtlas_SMGA), a genome-scale metabolic model of Latilactobacillus curvatus: 3 reactions and 2 genes.

reaction | equation | compartment | EC | gene rule | PMID
Alanyl Aminopeptidase (Cys-Gly) | L-cysteinylglycine + Water → L-cysteine + Glycine | cytosol | 3.4.11.1, 3.4.11.2, 3.4.11.23 | Latilactobacillus_curvatus_ELA204029__testmultiplegenomes.RAST.CDS.1703 | -
Gamma-Glutamylcysteine Synthetase | ATP + L-cysteine + L-glutamate → ADP + gamma-L-Glutamyl-L-cysteine + proton + hydrogenphosphate | cytosol | 6.3.2.2 | Latilactobacillus_curvatus_ELA204029__testmultiplegenomes.RAST.CDS.1339 | -
Glutathione Synthetase | ATP + gamma-L-Glutamyl-L-cysteine + Glycine → ADP + Reduced glutathione + proton + hydrogenphosphate | cytosol | 6.3.2.3 | Latilactobacillus_curvatus_ELA204029__testmultiplegenomes.RAST.CDS.1339 | -

Genes: Latilactobacillus_curvatus_ELA204029__testmultiplegenomes.RAST.CDS.1703, Latilactobacillus_curvatus_ELA204029__testmultiplegenomes.RAST.CDS.1339

Subsystem: Glutathione metabolism